AGORA2 Bacteroides thetaiotaomicron dnLKV9: Folate metabolism
Organism: Bacteroides thetaiotaomicron dnLKV9
31 reactions and 42 genes.

reaction | equation | compartment | EC | gene rule | PMID
4-amino-4-deoxychorismate synthase | chorismate + L-glutamine → 4-amino-4-deoxychorismate + L-glutamate | cytosol | 2.6.1.85 | 1235785.3.1020_22.peg or 1235785.3.705_21.peg | -
4-aminobenzoate synthase | 4-amino-4-deoxychorismate → 4-Aminobenzoate + H+ + Pyruvate | cytosol | 4.1.3.38 | 1235785.3.1021.peg | -
dihydropteroate synthase | 2-Amino-4-hydroxy-6-hydroxymethyl-7,8-dihydropteridine + 4-Aminobenzoate → Dihydropteroate + H2O | cytosol | 2.5.1.15 | (WP_016269757.1 or C799_RS01435) or WP_032813958.1 | -
dihydrofolate synthase | ATP + Dihydropteroate + L-glutamate → ADP + 7,8-Dihydrofolate + H+ + phosphate | cytosol | 6.3.2.12 | 1235785.3.565_11_19.peg | -
dihydrofolate reductase | 7,8-Dihydrofolate + NADP+ ⇌ Folate + NADPH | cytosol | 1.5.1.3 | C799_RS02945 or WP_032813250.1 or WP_016269569.1 | -
Dihydrofolate Reductase | 7,8-Dihydrofolate + H+ + NADPH ⇌ NADP+ + 5,6,7,8-Tetrahydrofolate | cytosol | 1.5.1.3 | 1235785.3.2950_12.peg or 1235785.3.2954_12.peg or 1235785.3.4286_12.peg | -
5-Formyltetrahydrofolate:L-glutamate N-formiminotransferase | 5-formyltetrahydrofolate(2-) + L-glutamate ⇌ H+ + N-Formyl-L-glutamate + 5,6,7,8-Tetrahydrofolate | cytosol | - | fmt [WP_011109030.1] or C799_RS04000 | -
TetrahydrofolateL-glutamate gamma-ligase (ADP-forming) | ATP + L-glutamate + 5,6,7,8-Tetrahydrofolate → ADP + H+ + phosphate + Tetrahydrofolyl-[Glu](2) | cytosol | 6.3.2.17 | 1235785.3.565_11_19.peg | -
Formate-Tetrahydrofolate Ligase | ATP + Formate + 5,6,7,8-Tetrahydrofolate → 10-Formyltetrahydrofolate + ADP + phosphate | cytosol | 6.3.2.17 | C799_RS18425 or WP_008761411.1 | -
Folylpolyglutamate Synthetase (10Fthf) | 10-Formyltetrahydrofolate + ATP + 4 L-glutamate → 10-formyltetrahydrofolate-[Glu](5) + ADP + 3 H2O + H+ + phosphate | cytosol | 6.3.2.17 | (C799_RS20240 or WP_016267230.1) and C799_RS20240 | -
formyltetrahydrofolate deformylase | 10-Formyltetrahydrofolate + H2O → Formate + H+ + 5,6,7,8-Tetrahydrofolate | cytosol | 3.5.1.10 | purU [WP_008762395.1] or C799_RS20445 | -
Glutamate formiminotransferase (EC 2.1.2.5) @ Glutamate formyltransferase | 5-Formiminotetrahydrofolate + L-glutamate ⇌ N-Formimidoyl-L-glutamate + H+ + 5,6,7,8-Tetrahydrofolate | cytosol | 2.1.2.5 | (C799_RS08730 or WP_008762058.1) or (C799_RS04000 or fmt [WP_011109030.1]) | -
Glycine Cleavage System | Glycine + NAD+ + 5,6,7,8-Tetrahydrofolate → CO2 + 5,10-Methylenetetrahydrofolate + NADH + Ammonium | cytosol | 2.1.2.10 | WP_016269301.1 or C799_RS07600 or C799_RS05380 or WP_048692920.1 | -
methylenetetrahydrofolate reductase NADPH2 | 5-Methyltetrahydrofolate + NADP+ ⇌ 2 H+ + 5,10-Methylenetetrahydrofolate + NADPH | cytosol | 1.5.1.20 | C799_RS00630 | -
Methylenetetrahydrofolate Dehydrogenase (NADP) | 5,10-Methylenetetrahydrofolate + NADP+ ⇌ 5,10-Methenyltetrahydrofolate + NADPH | cytosol | 1.5.1.5 | C799_RS21670 and C799_RS21670 | -
aminomethyltransferase | 5-formyltetrahydrofolate(2-) + H+ ⇌ H2O + 5,10-Methenyltetrahydrofolate | cytosol | - | C799_RS07600 or WP_016269301.1 or WP_048692920.1 or C799_RS05380 | -
Formiminotetrahydrofolate Cyclodeaminase (Ec 4.3.1.4) | 5-Formiminotetrahydrofolate + 2 H+ ⇌ 5,10-Methenyltetrahydrofolate + Ammonium | cytosol | 3.2.1.18 | C799_RS08740 | -
Methenyltetrahydrofolate Cyclohydrolase | H2O + 5,10-Methenyltetrahydrofolate ⇌ 10-Formyltetrahydrofolate + H+ | cytosol | 3.5.4.9 | (WP_008761411.1 or C799_RS18425) or (C799_RS21670 and C799_RS21670) | -
rxn03005 | N2-Formyl-N1-(5-phospho-D-ribosyl)glycinamide + 2 H+ + 5,6,7,8-Tetrahydrofolate ⇌ N1-(5-Phospho-D-ribosyl)glycinamide + H2O + 5,10-Methenyltetrahydrofolate | cytosol | - | WP_048692920.1 or C799_RS05380 or C799_RS07600 or WP_016269301.1 | -
dihydropteroate synthase | 2-Amino-4-hydroxy-6-hydroxymethyl-7,8-dihydropteridine diphosphate + 4-Aminobenzoate → Dihydropteroate + Diphosphate | cytosol | 2.5.1.15 | 1235785.3.4607.peg | -
alkaline phosphatase (Dihydroneopterin) | 7,8-dihydroneopterin 3-triphosphate(4-) + 3 H2O → Dihydroneopterin + 2 H+ + 3 phosphate | cytosol | 3.1.3.1 | FE838_RS08015 [WP_008766999.1] or FE838_RS11330 [WP_008764529.1] or C799_RS12110 or C799_RS01135 | -
dihydroneopterin aldolase | Dihydroneopterin → 2-Amino-4-hydroxy-6-hydroxymethyl-7,8-dihydropteridine + glycolaldehyde | cytosol | 4.1.2.25 | 1235785.3.2744_7.peg | -
2-amino-4-hydroxy-6-hydroxymethyldihydropteridine diphosphokinase | 2-Amino-4-hydroxy-6-hydroxymethyl-7,8-dihydropteridine + ATP → 2-Amino-4-hydroxy-6-hydroxymethyl-7,8-dihydropteridine diphosphate + AMP + H+ | cytosol | 2.7.6.3 | 1235785.3.3613.peg | -
Meso-diaminopimelate D-dehydrogenase | meso-2,6-Diaminoheptanedioate + H2O + NADP+ ⇌ H+ + L-2-Amino-6-oxopimelate + NADPH + Ammonium | cytosol | 1.4.1.16 | 1235785.3.530.peg | -
Dihydroneopterin triphosphate pyrophosphatase | 7,8-dihydroneopterin 3-triphosphate(4-) + H2O → Dihydroneopterin monophosphate + H+ + Diphosphate | cytosol | 3.6.1.- | - | -
Dihydroneopterin monophosphate dephosphorylase | Dihydroneopterin monophosphate + H2O → Dihydroneopterin + phosphate | cytosol | 3.6.1.- | - | -
5-Formethyltetrahydrofolate Cyclo-Ligase | 5-formyltetrahydrofolate(2-) + ATP → ADP + 5,10-Methenyltetrahydrofolate + phosphate | cytosol | 6.3.3.2 | (C799_RS11220 or WP_008764455.1) or guaA [WP_008764094.1] | -
GTP 7, 8-8, 9-Dihydrolase | GTP + H2O → Formamidopyrimidine nucleoside triphosphate | cytosol | 3.5.4.16 | C799_RS04185 | -
Formamidopyrimidine Nucleoside Triphosphate 7, 8-8, 9-Dihydrolase | Formamidopyrimidine nucleoside triphosphate + H2O → 2,5-Diaminopyrimidine nucleoside triphosphate + Formate + H+ | cytosol | 3.5.4.16 | C799_RS04185 | -
GTP 7, 8-8, 9-Dihydrolase | 2,5-Diaminopyrimidine nucleoside triphosphate → 2,5-Diamino-6-(5-triphosphoryl-3,4-trihydroxy-2-oxopentyl)- amino-4-oxopyrimidine | cytosol | 3.5.4.16 | C799_RS04185 | -
2-Amino-4-Hydroxy-6- (Erythro-1, 2, 3-Trihydroxypropyl) Dihydropteridine Triphosphate 7, 8-8, 9-Dihydrolase | 7,8-dihydroneopterin 3-triphosphate(4-) + H2O → 2,5-Diamino-6-(5-triphosphoryl-3,4-trihydroxy-2-oxopentyl)- amino-4-oxopyrimidine | cytosol | 3.5.4.16 | C799_RS04185 | -